Thiamine metabolism in an organism or community that the file does not name
Subsystem of Brevinemataceae_MAG_02__testmultiplegenomes_RAST_fbamodel_SEED_model (TheMEMOLab/SalmonMicrobialGenomeAtlas_SMGA), a genome-scale metabolic model of an organism or community that the file does not name. It holds 3 reactions and 2 genes.
The model file names no subsystems; reactions are grouped by the subsystem or pathway that their identifiers have in BiGG, VMH, KEGG or MetaCyc, so a group may be only a fragment of its pathway.

reaction | equation | compartment | EC | gene rule | PMID
1-Deoxy-D-xylulose-5-phosphate pyruvate-lyase (carboxylating) | Pyruvate + H+ + Glyceraldehyde3-phosphate => CO2 + 1-deoxy-D-xylulose5-phosphate | cytosol_0 | 2.2.1.7 | Brevinemataceae_MAG_02__testmultiplegenomes.RAST.CDS.751 | -
ATP:thiamine phosphotransferase | Thiamin + ATP => ADP + H+ + Thiamine phosphate | cytosol_0 | 2.7.1.89 | unknown gene | -
ATP:thiamin-phosphate phosphotransferase | ATP + H+ + Thiamine phosphate => ADP + TPP | cytosol_0 | 2.7.4.16 | Brevinemataceae_MAG_02__testmultiplegenomes.RAST.CDS.355 | -

Genes: Brevinemataceae_MAG_02__testmultiplegenomes.RAST.CDS.751, Brevinemataceae_MAG_02__testmultiplegenomes.RAST.CDS.355